AGORA2 Escherichia coli str K 12 substr MG1655star: Glyoxylate and dicarboxylate metabolism
Organism: Escherichia coli str K 12 substr MG1655star
17 reactions and 25 genes.

- Formate + NAD+ -> CO2 + NADH in the cytosol. Formate Dehydrogenase (EC 1.2.1.2), encoded by TAGB_RS07440 or (TAGB_RS07430 or TAGB_RS07425) or TAGB_RS07435 or TAGB_RS07570 or TAGB_RS19640 or TAGB_RS19630 or TAGB_RS19635 or TAGB_RS19650.
- glycolaldehyde + H2O + NAD+ <-> glycolate + 2 H+ + NADH in the cytosol. Glycolaldehyde dehydrogenase (EC 1.2.1.21), encoded by TAGB_RS07140.
- glycolate + O2 -> glyoxylate + Hydrogen peroxide in the cytosol. Glycolate oxidase (EC 1.1.3.15), encoded by TAGB_RS14995 and unknown gene.
- 2 glyoxylate + H+ -> 2-Hydroxy-3-oxopropanoate + CO2 in the cytosol. glyoxalate carboligase (EC 4.1.1.47), encoded by TAGB_RS02515.
- 3-hydroxypyruvate <-> 2-Hydroxy-3-oxopropanoate in the cytosol. hydroxypyruvate isomerase (EC 5.3.1.22), encoded by TAGB_RS13805 or TAGB_RS02520.
- 2-Hydroxy-3-oxopropanoate + H+ + NADH -> D-glycerate + NAD+ in the cytosol. tartronate semialdehyde reductase irreversible, encoded by TAGB_RS02525 or TAGB_RS15710.
- 2-Hydroxy-3-oxopropanoate + H+ + NADPH <-> D-glycerate + NADP+ in the cytosol. tartronate semialdehyde reductase, NADP (EC 1.1.1.60), encoded by TAGB_RS02525 or TAGB_RS15710.
- CoA + H+ + L-malate <-> Acetyl-CoA + glyoxylate + H2O in the cytosol. Glyoxylate synthase, reversible (EC 2.3.3.9), encoded by 879462.4.3004_45.peg or 879462.4.4044_44.peg.
- glycolate + Ubiquinone-8 -> glyoxylate + Ubiquinol-8 in the cytosol. Glycolate oxidase (EC 1.1.3.15), encoded by TAGB_RS14985 and TAGB_RS14995 and TAGB_RS14990.
- glycolate + Menaquinone 8 -> glyoxylate + Menaquinol 8 in the cytosol. Glycolate oxidase (EC 1.1.3.15), encoded by TAGB_RS14990 and TAGB_RS14985 and TAGB_RS14995.
- 2-Demethylmenaquinone 8 + glycolate -> 2-Demethylmenaquinol 8 + glyoxylate in the cytosol. Glycolate oxidase (EC 1.1.3.15), encoded by TAGB_RS14995 and TAGB_RS14985 and TAGB_RS14990.
- H+ + (S)-lactaldehyde + NADH <-> (S)-propane-1,2-diol + NAD+ in the cytosol. lacaldehyde reductase (S-propane-1,2-diol forming) (EC 1.1.1.77), encoded by TAGB_RS14105.
- 2-phosphonatoglycolate(3-) + H2O -> glycolate + phosphate in the cytosol. Phosphoglycolate Phosphatase (EC 3.1.3.18), encoded by TAGB_RS17015.
- H+ + L-tartrate -> CO2 + D-glycerate in the cytosol. (R,R)-tartrate carboxy-lyase (D-glycerate-forming), irreversible, encoded by TAGB_RS09080 and TAGB_RS09080.
- L-tartrate -> H2O + Oxaloacetate in the cytosol. L(+)-tartrate dehydratase (EC 4.2.1.32), encoded by TAGB_RS15405 or TAGB_RS15400.
- NAD+ + L-tartrate <-> H+ + NADH + Oxaloglycolate in the cytosol. tartrate dehydrogenase (EC 1.1.1.93), encoded by TAGB_RS09080 and TAGB_RS09080.
- NAD+ + meso-Tartrate <-> H+ + NADH + Oxaloglycolate in the cytosol. meso-Tartaric acid:NAD+ oxidoreductase (EC 1.1.1.93), encoded by TAGB_RS09080 and TAGB_RS09080.

Genes: TAGB_RS07440, TAGB_RS07430, TAGB_RS07425, TAGB_RS07435, TAGB_RS07570, TAGB_RS19640, TAGB_RS19630, TAGB_RS19635, TAGB_RS19650, TAGB_RS07140, TAGB_RS02515, 879462.4.3004_45.peg, 879462.4.4044_44.peg, TAGB_RS14995, TAGB_RS14985, TAGB_RS14990, TAGB_RS13805, TAGB_RS02520, TAGB_RS14105, TAGB_RS17015, TAGB_RS09080, TAGB_RS15405, TAGB_RS15400, TAGB_RS02525, TAGB_RS15710